Path2Models BMID000000141906: Amino sugar and nucleotide sugar metabolism
Organism: Aggregatibacter actinomycetemcomitans serotype C (strain D11S-1)
34 reactions and 53 genes.
The model assigns no subsystems; reactions are grouped by the KEGG pathway of their KEGG reaction, so a group may be only a fragment of its pathway. Arrows are two-way because the pipeline did not curate directions.

1. D-mannose 6-phosphate 1,6-phosphomutase (MNXR4351_i), EC 5.4.2.8
   alpha-D-mannose 1-phosphate(2-) <-> D-mannopyranose 6-phosphate(2-)  (intracellular)
   Genes: D11S_0141 or D11S_0653 or MetaCyc_GJBF_141_MONOMER or MetaCyc_GJBF_653_MONOMER

2. Protein-N(pai)-phosphohistidine:sugar N(pai)-phosphotransferase (MNXR15097_i), EC 2.7.1.69
   2 H(+) + D-mannopyranose 6-phosphate(2-) + Protein histidine <-> D-mannopyranose + Protein N(pi)-phospho-L-histidine  (intracellular)
   Genes: D11S_0159 or D11S_0160 or D11S_0161 or D11S_0334 or D11S_0335 or D11S_0336

3. Protein-N(pai)-phosphohistidine:sugar N(pai)-phosphotransferase (MNXR15133_i), EC 2.7.1.69
   2 H(+) + alpha-D-glucose 6-phosphate(2-) + Protein histidine <-> D-glucopyranose + Protein N(pi)-phospho-L-histidine  (intracellular)
   Genes: D11S_0975 or D11S_1163

4. Protein-N(pai)-phosphohistidine:sugar N(pai)-phosphotransferase (MNXR18215_i), EC 2.7.1.69
   2 H(+) + N-acetyl-beta-muramate 6-phosphate + Protein histidine <-> N-acetylmuramate + Protein N(pi)-phospho-L-histidine  (intracellular)
   Genes: D11S_0975

5. Protein-N(pai)-phosphohistidine:sugar N(pai)-phosphotransferase (MNXR15961_i), EC 2.7.1.69
   2 H(+) + N-acetyl-D-glucosamine 6-phosphate + Protein histidine <-> N-acetyl-D-glucosamine + Protein N(pi)-phospho-L-histidine  (intracellular)
   Genes: D11S_1587

6. D-Mannitol:NAD+ 2-oxidoreductase (MNXR376_i), EC 2.7.1.59
   H(+) + N-acetyl-D-glucosamine 6-phosphate + ADP <-> N-acetyl-D-glucosamine + ATP  (intracellular)
   Genes: D11S_1691

7. chitobiose N-acetylglucosaminohydrolase (MNXR5635_i), EC 3.2.1.52
   N,N'-diacetylchitobiose + H2O <-> 2 N-acetyl-D-glucosamine  (intracellular)
   Genes: D11S_0869 or D11S_1953 or MetaCyc_GJBF_1950_MONOMER

8. ATP:D-mannose 6-phosphotransferase (MNXR2949_i), EC 2.7.1.1, 2.7.1.7
   H(+) + D-mannopyranose 6-phosphate(2-) + ADP <-> D-mannopyranose + ATP  (intracellular)
   Genes: D11S_0159 or D11S_0160 or D11S_0161 or D11S_0334 or D11S_0335 or D11S_0336

9. D-mannose-6-phosphate aldose-ketose-isomerase (MNXR35641_i), EC 5.3.1.8
   beta-D-fructofuranose 6-phosphate(2-) <-> D-mannopyranose 6-phosphate(2-)  (intracellular)
   Genes: D11S_1161 or MetaCyc_GJBF_1160_MONOMER

10. UDP-glucose 4-epimerase (MNXR55998_i), EC 5.1.3.2
   UDP-D-glucose(2-) <-> UDP-alpha-D-galactose  (intracellular)
   Genes: D11S_1175 or MetaCyc_GJBF_1174_MONOMER

11. UDP-glucose:alpha-D-galactose-1-phosphate uridylyltransferase (MNXR56013_i), EC 2.7.7.12
   alpha-D-galactose 1-phosphate(2-) + UDP-D-glucose(2-) <-> alpha-D-glucose 1-phosphate(2-) + UDP-alpha-D-galactose  (intracellular)
   Genes: D11S_0851 or MetaCyc_GJBF_851_MONOMER

12. UTP:alpha-D-glucose-1-phosphate uridylyltransferase (MNXR37123_i), EC 2.7.7.9
   H(+) + diphosphate(3-) + UDP-D-glucose(2-) <-> H(+) + UTP (3-) + alpha-D-glucose 1-phosphate(2-)  (intracellular)
   Genes: D11S_0652 or MetaCyc_GJBF_652_MONOMER

13. ATP:alpha-D-glucose-1-phosphate adenylyltransferase (MNXR33815_i), EC 2.7.7.27
   H(+) + ATP + alpha-D-glucose 1-phosphate(2-) <-> diphosphate(3-) + ADP-D-glucose  (intracellular)
   Genes: D11S_1311 or MetaCyc_GJBF_1310_MONOMER

14. UTP:N-acetyl-alpha-D-glucosamine-1-phosphate uridylyltransferase (MNXR5200_i), EC 2.7.7.23
   H(+) + diphosphate(3-) + UDP-N-acetyl-alpha-D-glucosamine(2-) <-> H(+) + UTP (3-) + N-acetyl-alpha-D-glucosamine 1-phosphate(2-)  (intracellular)
   Genes: D11S_0282 or MetaCyc_GJBF_281_MONOMER

15. Acetyl-CoA:D-glucosamine-1-phosphate N-acetyltransferase (MNXR2417_i), EC 2.3.1.157
   H(+) + CoA + N-acetyl-alpha-D-glucosamine 1-phosphate(2-) <-> acetyl-CoA(4-) + alpha-D-glucosamine 1-phosphate(1-)  (intracellular)
   Genes: D11S_0282 or MetaCyc_GJBF_281_MONOMER

16. acetyl-CoA:D-glucosamine-6-phosphate N-acetyltransferase (MNXR375_i), EC 2.3.1.4
   H(+) + CoA + N-acetyl-D-glucosamine 6-phosphate <-> acetyl-CoA(4-) + 2-ammonio-2-deoxy-D-glucopyranose 6-phosphate(1-)  (intracellular)
   Genes: D11S_1578

17. L-glutamine:D-fructose-6-phosphate isomerase (deaminating) (MNXR37162_i), EC 2.6.1.16
   L-glutamine zwitterion + beta-D-fructofuranose 6-phosphate(2-) <-> 2-ammonio-2-deoxy-D-glucopyranose 6-phosphate(1-) + L-glutamate  (intracellular)
   Genes: D11S_0681 or D11S_0900 or D11S_1579 or MetaCyc_GJBF_681_MONOMER or MetaCyc_GJBF_684_MONOMER

18. D-glucosamine-6-phosphate aminohydrolase (ketol isomerizing) (MNXR37125_i), EC 3.5.99.6
   H2O + 2-ammonio-2-deoxy-D-glucopyranose 6-phosphate(1-) <-> NH4(+) + beta-D-fructofuranose 6-phosphate(2-)  (intracellular)
   Genes: D11S_1579 or D11S_0900 or D11S_0681 or MetaCyc_GJBF_1576_MONOMER

19. alpha-D-Glucose 6-phosphate ketol-isomerase (MNXR35757_i), EC 5.3.1.9
   beta-D-fructofuranose 6-phosphate(2-) <-> alpha-D-glucose 6-phosphate(2-)  (intracellular)
   Genes: D11S_0990 or MetaCyc_GJBF_989_MONOMER

20. alpha-D-Glucose 1-phosphate 1,6-phosphomutase (MNXR34277_i), EC 5.4.2.10, 5.4.2.2, 5.4.2.5, 5.4.2.6, 5.4.2.8
   alpha-D-glucose 6-phosphate(2-) <-> alpha-D-glucose 1-phosphate(2-)  (intracellular)
   Genes: MetaCyc_GJBF_141_MONOMER

21. N-Acetyl-D-glucosamine-6-phosphate amidohydrolase (MNXR542_i), EC 3.5.1.25
   H2O + N-acetyl-D-glucosamine 6-phosphate <-> acetate + 2-ammonio-2-deoxy-D-glucopyranose 6-phosphate(1-)  (intracellular)
   Genes: D11S_1578 or MetaCyc_GJBF_1575_MONOMER

22. D-Glucosamine 1-phosphate 1,6-phosphomutase (MNXR4183_i), EC 5.4.2.10, 5.4.2.2
   alpha-D-glucosamine 1-phosphate(1-) <-> 2-ammonio-2-deoxy-D-glucopyranose 6-phosphate(1-)  (intracellular)
   Genes: D11S_0935 or MetaCyc_GJBF_935_MONOMER

23. UTP:alpha-D-galactose-1-phosphate uridylyltransferase (MNXR55540_i), EC 2.7.7.10
   H(+) + diphosphate(3-) + UDP-alpha-D-galactose <-> H(+) + UTP (3-) + alpha-D-galactose 1-phosphate(2-)  (intracellular)
   Genes: D11S_0851 or MetaCyc_GJBF_851_MONOMER

24. ATP:D-galactose 1-phosphotransferase (MNXR32659_i), EC 2.7.1.6
   H(+) + alpha-D-galactose 1-phosphate(2-) + ADP <-> ATP + D-galactopyranose  (intracellular)
   Genes: D11S_0852

25. GTP:alpha-D-mannose-1-phosphate guanylyltransferase (MNXR3412_i), EC 2.7.7.13
   H(+) + GTP + alpha-D-mannose 1-phosphate(2-) <-> diphosphate(3-) + GDP-alpha-D-mannose  (intracellular)

26. Phosphoenolpyruvate:UDP-N-acetyl-D-glucosamine 1-carboxyvinyl-transferase (MNXR55980_i), EC 2.5.1.7
   UDP-N-acetyl-alpha-D-glucosamine(2-) + phosphoenolpyruvate <-> UDP-N-acetyl-3-O-(1-carboxylatovinyl)-alpha-D-glucosamine + phosphate  (intracellular)
   Genes: D11S_1479 or MetaCyc_GJBF_1477_MONOMER

27. UDP-N-acetylmuramate:NADP+ oxidoreductase (MNXR56251_i), EC 1.1.1.158
   H(+) + NADH(2-) + UDP-N-acetyl-3-O-(1-carboxylatovinyl)-alpha-D-glucosamine <-> UDP-N-acetyl-alpha-D-muramate + NAD(+)  (intracellular)
   Genes: D11S_0213

28. UDP-glucose:NAD+ 6-oxidoreductase (MNXR24865_i), EC 1.1.1.22
   H2O + UDP-D-glucose(2-) + 2 NAD(+) <-> 3 H(+) + 2 NADH(2-) + UDP-alpha-D-glucuronate(3-)  (intracellular)
   Genes: D11S_2063

29. UDP-N-acetylmuramate:NADP+ oxidoreductase (MNXR55988_i), EC 1.1.1.158
   H(+) + UDP-N-acetyl-3-O-(1-carboxylatovinyl)-alpha-D-glucosamine + NADPH <-> NADP(+) + UDP-N-acetyl-alpha-D-muramate  (intracellular)
   Genes: D11S_0213 or MetaCyc_GJBF_213_MONOMER

30. N-Acetyl-D-glucosamine 6-phosphate 2-epimerase (MNXR55038_i), EC 5.1.3.9
   N-acetyl-D-glucosamine 6-phosphate <-> N-acetyl-D-mannosamine-6-phosphate  (intracellular)
   Genes: D11S_1583 or MetaCyc_GJBF_1580_MONOMER

31. ATP:N-acyl-D-mannosamine 6-phosphotransferase (MNXR55039_i), EC 2.7.1.59, 2.7.1.60
   H(+) + N-acetyl-D-mannosamine-6-phosphate + ADP <-> ATP + N-acetyl-alpha-D-mannosamine  (intracellular)
   Genes: D11S_1582

32. D-Mannitol:NAD+ 2-oxidoreductase (MNXR54958_i), EC 4.1.3.3
   pyruvate + N-acetyl-alpha-D-mannosamine <-> N-acetylneuraminate  (intracellular)
   Genes: D11S_1580

33. N-acetylmuramate 6-phosphate hydro-lyase (N-acetyl-D-glucosamine 6-phosphate forming) (MNXR393_i), EC 4.2.1.126
   (R)-lactate + N-acetyl-D-glucosamine 6-phosphate <-> N-acetyl-beta-muramate 6-phosphate + H2O  (intracellular)
   Genes: D11S_0284 or MetaCyc_GJBF_283_MONOMER

34. UDP-N-acetyl-D-glucosamine 2-epimerase (MNXR55976_i), EC 5.1.3.14
   UDP-N-acetyl-alpha-D-glucosamine(2-) <-> UDP-N-acetyl-alpha-D-mannosamine  (intracellular)

Genes: D11S_0975, D11S_1163, D11S_0990, MetaCyc_GJBF_989_MONOMER, D11S_0652, MetaCyc_GJBF_652_MONOMER, D11S_2063, D11S_0159, D11S_0160, D11S_0161, D11S_0334, D11S_0335, D11S_0336, D11S_1161, MetaCyc_GJBF_1160_MONOMER, D11S_0141, D11S_0653, MetaCyc_GJBF_141_MONOMER, MetaCyc_GJBF_653_MONOMER, D11S_1175, MetaCyc_GJBF_1174_MONOMER, D11S_0851, MetaCyc_GJBF_851_MONOMER, D11S_0852, D11S_0681, D11S_0900, D11S_1579, MetaCyc_GJBF_681_MONOMER, MetaCyc_GJBF_684_MONOMER, D11S_1311, MetaCyc_GJBF_1310_MONOMER, D11S_1691, D11S_0282, MetaCyc_GJBF_281_MONOMER, D11S_1582, MetaCyc_GJBF_1576_MONOMER, D11S_1578, MetaCyc_GJBF_1575_MONOMER, D11S_0935, MetaCyc_GJBF_935_MONOMER, D11S_1479, MetaCyc_GJBF_1477_MONOMER, D11S_0213, MetaCyc_GJBF_213_MONOMER, D11S_1583, MetaCyc_GJBF_1580_MONOMER, D11S_0284, MetaCyc_GJBF_283_MONOMER, D11S_0869, D11S_1953, MetaCyc_GJBF_1950_MONOMER, D11S_1580, D11S_1587